KBase model GCF_000723165.1: Nicotinate and nicotinamide metabolism
Organism: Janthinobacterium agaricidamnosum NBRC 102515 = DSM 9628
14 reactions and 18 genes.
The model file names no subsystems; reactions are grouped by the subsystem or pathway that their identifiers have in BiGG, VMH, KEGG or MetaCyc, so a group may be only a fragment of its pathway.

- H2O + Nicotinamide => NH3 + Niacin in the cytosol. Nicotinamide amidohydrolase (EC 3.5.1.19, 3.5.1.4), encoded by GJA_RS19105.
- PPi + Nicotinate ribonucleotide <=> PRPP + Niacin in the cytosol. Nicotinate D-ribonucleotide:diphosphate phosphoribosyltransferase (EC 2.4.2.11), encoded by GJA_RS19100.
- H+ + PRPP + Quinolinate => CO2 + PPi + Nicotinate ribonucleotide in the cytosol. Nicotinate-nucleotide:pyrophosphate phosphoribosyltransferase (carboxylating) (EC 2.4.2.19), encoded by GJA_RS10795.
- H2O + Nicotinate ribonucleotide => Phosphate + Nicotinate D-ribonucleoside in the cytosol. Nicotinate D-ribonucleotide phosphohydrolase (EC 3.1.3.5), encoded by GJA_RS20555 and GJA_RS10035.
- ATP + Nicotinate ribonucleotide <=> PPi + Deamido-NAD in the cytosol. ATP:nicotinamide-nucleotide adenylyltransferase (EC 2.7.7.1, 2.7.7.18), encoded by GJA_RS04655.
- H2O + ATP + L-Glutamine + Deamido-NAD => NAD + PPi + AMP + L-Glutamate + 2 H+ in the cytosol. Deamido-NAD+:L-glutamine amido-ligase (AMP-forming) (EC 6.3.5.1), encoded by GJA_RS06675.
- ATP + NH3 + Deamido-NAD => NAD + PPi + AMP + 2 H+ in the cytosol. deamido-NAD+:ammonia ligase (AMP-forming) (EC 6.3.1.5, 6.3.5.1), encoded by GJA_RS06675.
- NAD + NADPH <=> NADH + NADP in the cytosol. NADPH:NAD+ oxidoreductase (B-specific) (EC 1.6.1.1, 1.6.1.2, 1.6.1.3), encoded by (GJA_RS24120 and GJA_RS01765 and GJA_RS24125 and GJA_RS01760) or (GJA_RS01770 and GJA_RS24130).
- ATP + NAD <=> NADP + ADP + H+ in the cytosol. ATP:NAD+ 2'-phosphotransferase (EC 2.7.1.23), encoded by GJA_RS02260.
- O2 + L-Aspartate => H2O2 + H+ + Iminoaspartate in the cytosol. L-aspartate:oxygen oxidoreductase (EC 1.4.3.16), encoded by GJA_RS10810.
- Glycerone-phosphate + Iminoaspartate => 2 H2O + Phosphate + Quinolinate in the cytosol. glycerone phosphate:iminosuccinate alkyltransferase (cyclizing) (EC 2.5.1.72), encoded by GJA_RS10790.
- H2O + Nicotinamide ribonucleotide => Phosphate + N-Ribosylnicotinamide in the cytosol. Nicotinamide ribonucleotide phosphohydrolase (EC 3.1.3.5), encoded by GJA_RS20555 and GJA_RS10035.
- ATP + N-Ribosylnicotinamide <=> ADP + H+ + Nicotinamide ribonucleotide in the cytosol. ATP:N-ribosylnicotinamide 5'-phosphotransferase (EC 2.7.1.22), encoded by GJA_RS15250.
- ATP + Nicotinamide ribonucleotide <=> NAD + PPi in the cytosol. ATP:nicotinamide-nucleotide adenylyltransferase (EC 2.7.7.1, 2.7.7.18), encoded by GJA_RS00840.

Genes: GJA_RS10790, GJA_RS20555, GJA_RS10035, GJA_RS06675, GJA_RS10795, GJA_RS19105, GJA_RS04655, GJA_RS00840, GJA_RS24120, GJA_RS01765, GJA_RS24125, GJA_RS01760, GJA_RS01770, GJA_RS24130, GJA_RS19100, GJA_RS15250, GJA_RS02260, GJA_RS10810